One subsystem of SRR9220300.asm1 (Gibbons-Lab/2021_microbiome_course_data), a genome-scale metabolic model of an organism or community that the file does not name: 45 reactions and 27 genes.
The model file names no subsystems; reactions are grouped by the subsystem or pathway that their identifiers have in BiGG, VMH, KEGG or MetaCyc, so a group may be only a fragment of its pathway.

1. L arabinitol transport via passive diffusion
   L Arabinitol [extracellular space] <-> L Arabinitol [cytosol]

2. 4 aminobutyrate reversible transport in via proton symport
   4-Aminobutanoate [extracellular space] + H+ [extracellular space] -> 4-Aminobutanoate [cytosol] + H+ [cytosol]
   Genes: k141_48_3

3. Acetaldehyde reversible transport
   Acetaldehyde [extracellular space] <-> Acetaldehyde [cytosol]
   Genes: none (spontaneous)

4. N-acetyl-D-mannosamine transport via PTS
   N-Acetyl-D-mannosamine [extracellular space] + Phosphoenolpyruvate [cytosol] -> N-Acetyl-D-mannosamine 6-phosphate [cytosol] + Pyruvate [cytosol]
   Genes: k141_72_10

5. N-acetylneuraminate proton symport
   N-Acetylneuraminate [extracellular space] + H+ [extracellular space] -> N-Acetylneuraminate [cytosol] + H+ [cytosol]
   Genes: k141_54_40

6. 2 oxoglutarate reversible transport via symport
   2-Oxoglutarate [extracellular space] + H+ [extracellular space] -> 2-Oxoglutarate [cytosol] + H+ [cytosol]
   Genes: k141_27_25 or k141_51_8

7. L alanine reversible transport via proton symport
   L-Alanine [extracellular space] + H+ [extracellular space] -> L-Alanine [cytosol] + H+ [cytosol]
   Genes: k141_74_21

8. Alanine-Sodium symporter
   L-Alanine [extracellular space] + Sodium [extracellular space] -> L-Alanine [cytosol] + Sodium [cytosol]
   Genes: k141_41_15 or k141_73_156 or k141_74_21

9. L arganine reversible transport via proton symport
   L-Arginine [extracellular space] + H+ [extracellular space] -> L-Arginine [cytosol] + H+ [cytosol]
   Genes: k141_48_3 or k141_73_156

10. ARGtiDF
   L-Arginine [extracellular space] <-> L-Arginine [cytosol]
   Genes: k141_41_15 or k141_73_156

11. CAATPS
   ATP [cytosol] + 2 Calcium [cytosol] + H2O [cytosol] -> ADP [cytosol] + 2 Calcium [extracellular space] + H+ [extracellular space] + Phosphate [cytosol]
   Genes: k141_73_42

12. CO2 transporter via diffusion
   CO2 [extracellular space] <-> CO2 [cytosol]
   Genes: none (spontaneous)

13. Deoxyribose transport via ABC system
   ATP [cytosol] + Deoxyribose [extracellular space] + H2O [cytosol] -> ADP [cytosol] + Deoxyribose [cytosol] + H+ [cytosol] + Phosphate [cytosol]
   Genes: k141_27_1 and k141_27_4 and k141_80_12

14. Ethanolamine transport via diffusion  extracellular
   Ethanolamine [extracellular space] <-> Ethanolamine [cytosol]

15. Iron  II  transport
   Fe2+ [extracellular space] -> Fe2+ [cytosol]
   Genes: k141_9_7

16. Transport of N-Formimidoyl-L-Glutamate
   N-Formimidoyl-L-glutamate [cytosol] <-> N-Formimidoyl-L-glutamate [extracellular space]

17. Glycoaldehydye reversible transport
   Glycolaldehyde [extracellular space] <-> Glycolaldehyde [cytosol]

18. Glyceraldehyde facilitated diffusion
   D-Glyceraldehyde [extracellular space] <-> D-Glyceraldehyde [cytosol]
   Genes: k141_72_11

19. Glycolate transport via diffusion
   Glycolate [extracellular space] <-> Glycolate [cytosol]

20. Glycerol transport via channel
   Glycerol [cytosol] <-> Glycerol [extracellular space]
   Genes: k141_72_11

21. Glycine reversible transport via proton symport
   Glycine [extracellular space] + H+ [extracellular space] -> Glycine [cytosol] + H+ [cytosol]
   Genes: k141_74_17 or k141_74_21

22. Guanine reversible transport via proton symport
   Guanine [extracellular space] + H+ [extracellular space] -> Guanine [cytosol] + H+ [cytosol]
   Genes: k141_41_31

23. H2O transport via diffusion
   H2O [extracellular space] <-> H2O [cytosol]
   Genes: k141_11_24 or k141_72_11 (can also be spontaneous)

24. Hypoxanthine reversible transport via proton symport
   H+ [extracellular space] + Hypoxanthine [extracellular space] -> H+ [cytosol] + Hypoxanthine [cytosol]
   Genes: k141_41_31

25. Potassium reversible transport  via proton symport
   H+ [extracellular space] + Potassium [extracellular space] -> H+ [cytosol] + Potassium [cytosol]
   Genes: k141_73_50 or k141_73_51 or (k141_73_50 and k141_73_51)

26. L lysine reversible transport via proton symport
   H+ [extracellular space] + L-Lysine [extracellular space] -> H+ [cytosol] + L-Lysine [cytosol]
   Genes: k141_48_3

27. LYStiDF
   L-Lysine [extracellular space] <-> L-Lysine [cytosol]
   Genes: k141_41_15 or k141_48_3 or k141_73_156

28. Maltotetraose transport via ABC system, EC 3.6.3
   ATP [cytosol] + H2O [cytosol] + Maltotetraose [extracellular space] -> ADP [cytosol] + H+ [cytosol] + Maltotetraose [cytosol] + Phosphate [cytosol]
   Genes: k141_22_60

29. Maltose transport in via proton symport
   H+ [extracellular space] + Maltose [extracellular space] -> H+ [cytosol] + Maltose [cytosol]
   Genes: k141_54_40

30. D mannose transport in via proton symport
   H+ [extracellular space] + D-Mannose [extracellular space] -> H+ [cytosol] + D-Mannose [cytosol]
   Genes: k141_22_52 or k141_54_40

31. Sodium proton antiporter  HNA is 11
   H+ [extracellular space] + Sodium [cytosol] -> H+ [cytosol] + Sodium [extracellular space]
   Genes: k141_14_5 or k141_57_24

32. Nicotinamide acid uptake
   Nicotinamide [extracellular space] <-> Nicotinamide [cytosol]

33. Ammonia reversible transport
   Ammonium [extracellular space] <-> Ammonium [cytosol]
   Genes: k141_51_95

34. Phenylacetaldehyde transport  extracellular
   Phenylacetaldehyde [cytosol] <-> Phenylacetaldehyde [extracellular space]

35. Heme transport
   Protoheme [extracellular space] <-> Protoheme [cytosol]

36. Phosphate reversible transport via symport
   H+ [extracellular space] + Phosphate [extracellular space] -> H+ [cytosol] + Phosphate [cytosol]
   Genes: k141_57_63

37. L proline reversible transport via proton symport
   H+ [extracellular space] + L-Proline [extracellular space] -> H+ [cytosol] + L-Proline [cytosol]
   Genes: k141_27_25 or k141_74_17 or k141_8_8

38. Na+/Proline-L symporter
   Sodium [extracellular space] + L-Proline [extracellular space] -> Sodium [cytosol] + L-Proline [cytosol]
   Genes: k141_8_8

39. Spermidine transport in via proton antiport
   H+ [extracellular space] + Spermidine [cytosol] -> H+ [cytosol] + Spermidine [extracellular space]

40. Sucrose transport in via proton symport
   H+ [extracellular space] + Sucrose [extracellular space] -> H+ [cytosol] + Sucrose [cytosol]
   Genes: k141_54_40

41. Uracil transport via facilated diffusion
   Uracil [extracellular space] <-> Uracil [cytosol]
   Genes: k141_57_57

42. Urea transport via facilitate diffusion
   Urea [extracellular space] <-> Urea [cytosol]
   Genes: k141_72_11

43. Ornithine transport via diffusion
   Ornithine [extracellular space] <-> Ornithine [cytosol]
   Genes: k141_41_15 or k141_73_156

44. Putrescine/ornithine antiporter
   Ornithine [cytosol] + Putrescine [extracellular space] <-> Ornithine [extracellular space] + Putrescine [cytosol]
   Genes: k141_41_15

45. Orntithine reversible transport in via proton symport
   H+ [extracellular space] + Ornithine [extracellular space] -> H+ [cytosol] + Ornithine [cytosol]
   Genes: k141_48_3

Subsystem: Transport, extracellular